One subsystem of AGORA 1.03 Lactobacillus sakei subsp. sakei 23K, a genome-scale metabolic model of Lactobacillus sakei subsp. sakei 23K: 5 reactions and 5 genes.

reaction | equation | compartment | EC | gene rule | PMID
Ferroxidase | 4 Fe2+ + 4 H+ + O2 => 4 Fe3+ + 2 H2O | cytosol | 1.16.3.1 | 314315.21.peg.1747 | -
GTP diphosphokinase | ATP + GTP => AMP + Guanosine 3-diphosphate 5-triphosphate + H+ | cytosol | 2.7.6.5 | 314315.21.peg.718 or 314315.21.peg.1414 | -
Riboflavin Kinase | ATP + Riboflavin => ADP + FMN + H+ | cytosol | 2.7.1.26 | 314315.21.peg.1213 and 314315.21.peg.1213 | -
FMN Adenylyltransferase | ATP + FMN + H+ => FAD + Diphosphate | cytosol | 2.7.7.2 | 314315.21.peg.1213 and 314315.21.peg.1213 | -
FMN reductase | FMN + H+ + NADPH => Reduced FMN + NADP+ | cytosol | 1.5.1.-, 1.5.1.38, 1.5.1.39 | 314315.21.peg.1682 | -

Subsystem: Vitamin B2 metabolism